HOT1A3_2OrMore_gapfill_model_SEED_model (wosnat/HOT1A3-model), a genome-scale metabolic model of an organism or community that the file does not name: subsystems with one or two reactions
The model file names no subsystems; reactions are grouped by the subsystem or pathway that their identifiers have in BiGG, VMH, KEGG or MetaCyc, so a group may be only a fragment of its pathway.

- Glycerol-3-phosphate + Ubiquinone-8 -> Glycerone-phosphate + Ubiquinol-8 in the cytosol_0. sn glycerol 3 phosphate ubiquinone 8 oxidoreductase (EC 1.1.5.3, 1.1.99.5), encoded by ACZ81_RS01025.
- Glycerol-3-phosphate + 2-Demethylmenaquinone 8 -> Glycerone-phosphate + 2-Demethylmenaquinol 8 in the cytosol_0. anaerobic glycerol 3 phosphate dehydrogenase (EC 1.1.5.3, 1.1.99.5), encoded by ACZ81_RS01025.
Subsystem: glycerol-3-phosphate to cytochrome bo oxidase electron transfer

- ADP [cytosol_0] + Phosphate [cytosol_0] + 4 H+ [extracellular_0] <-> H2O [cytosol_0] + ATP [cytosol_0] + 3 H+ [cytosol_0]. F1 ATPase (EC 3.6.3.14, 7.1.2.2), encoded by ACZ81_RS05180 or ACZ81_RS19860 or ACZ81_RS19845 or ACZ81_RS19865 or ACZ81_RS19870 or ACZ81_RS19840 or ACZ81_RS19835 or ACZ81_RS19855 or ACZ81_RS19850 or ACZ81_RS19875.
Subsystem: ATP biosynthesis

- NADH + H+ + Ubiquinone-8 -> NAD + Ubiquinol-8 in the cytosol_0. dihydronicotinamide adenine dinucleotide coenzyme Q reductase (EC 1.6.5.2, 1.6.5.3, 1.6.5.9), encoded by ACZ81_RS10795.
- Succinate + Ubiquinone-8 -> Fumarate + Ubiquinol-8 in the cytosol_0. fumarate reductase complex ie FRD involved in anaerobic respiration repressed in aerobic respiration (EC 1.3.5.1, 1.3.99.1), encoded by ACZ81_RS09790 or ACZ81_RS09785.
Subsystem: aerobic respiration I (cytochrome c)

- NAD + CoA + 2-Oxoglutarate -> NADH + CO2 + Succinyl-CoA in the cytosol_0. 2 Oxoglutarate dehydrogenase complex (EC 1.2.1.M9, 1.2.4.2, 1.8.1.4), encoded by ACZ81_RS14645 or ACZ81_RS09795 or ACZ81_RS09800.
Subsystem: superpathway of cytosolic glycolysis (plants), pyruvate dehydrogenase and TCA cycle

- ATP + Sedoheptulose7-phosphate -> ADP + H+ + Sedoheptulose 1,7-bisphosphate in the cytosol_0. ATP:Sedoheptulose 7-phosphate 1-phosphotransferase (EC 2.7.1.11), encoded by ACZ81_RS10020.
Subsystem: sedoheptulose bisphosphate bypass

- NADP + D-glucose-6-phosphate -> NADPH + H+ + 6-phospho-D-glucono-1-5-lactone in the cytosol_0. D glucose 6 phosphate NADP plus 1 oxidoreductase (EC 1.1.1.363, 1.1.1.49), encoded by ACZ81_RS11755.
Subsystem: pentose phosphate pathway (oxidative branch) I

- H2O + cis-2-Methyl-5-isopropylhexa-2,5-dienoyl-CoA <-> 3-Hydroxy-2,6-dimethyl-5-methylene-heptanoyl-CoA in the cytosol_0. cis-2-Methyl-5-isopropylhexa-2,5-dienoyl-CoA hydro-lyase (EC 4.2.1.17), encoded by ACZ81_RS06160 or ACZ81_RS02650 or ACZ81_RS14040.
- H2O + trans-2-Methyl-5-isopropylhexa-2,5-dienoyl-CoA <-> 3-Hydroxy-2,6-dimethyl-5-methylene-heptanoyl-CoA in the cytosol_0. trans-2-Methyl-5-isopropylhexa-2,5-dienoyl-CoA hydro-lyase (EC 4.2.1.17), encoded by ACZ81_RS14040 or ACZ81_RS02650 or ACZ81_RS06160.
Subsystem: Limonene and pinene degradation

- H2O + 5-Fluoromuconolactone <-> 2 H+ + F- + Maleylacetate in the cytosol_0. 5-fluoromuconolactone lactonohydrolase (EC 3.1.1.45), encoded by ACZ81_RS14190.
- H2O + 4-Fluoromuconolactone <-> 2 H+ + F- + Maleylacetate in the cytosol_0. 4-fluoromuconolactone lactonohydrolase (EC 3.1.1.45), encoded by ACZ81_RS14190.
Subsystem: Fluorobenzoate degradation

- D-Arabinose5-phosphate <-> D-Ribulose5-phosphate in the cytosol_0. D arabinose 5 phosphate aldose ketose isomerase (EC 5.3.1.13), encoded by ACZ81_RS03755.
Subsystem: superpathway of (Kdo)2-lipid A biosynthesis

- H2O + PPi -> 2 Phosphate + H+ in the cytosol_0. diphosphate phosphohydrolase (EC 3.6.1.1), encoded by ACZ81_RS00895.
Subsystem: (aminomethyl)phosphonate degradation

- 7,8-Dihydroneopterin 3'-triphosphate <-> dihydromonapterin-triphosphate in the cytosol_0. dihydroneopterin triphosphate 2'-epimerase (EC 5.-.-.-, 5.1.99.7), encoded by ACZ81_RS06855.
Subsystem: tetrahydromonapterin biosynthesis

- ATP + Selenate -> PPi + H+ + Adenylylselenate in the cytosol_0. ATP selenate adenylyltransferase (EC 2.7.7.4), encoded by ACZ81_RS06095 or ACZ81_RS06080.
- H2O + Selenocystathionine <-> NH3 + Pyruvate + Selenohomocysteine in the cytosol_0. Selenocystathionine L-homocysteine-lyase (deaminating) (EC 4.4.1.8), encoded by ACZ81_RS10510 or ACZ81_RS15535.
Subsystem: Selenocompound metabolism

- ATP + CoA + Decanoate -> PPi + AMP + H+ + Decanoyl-CoA in the cytosol_0. fatty-acid--CoA ligase (decanoate), peroxisomal (EC 6.2.1.3), encoded by ACZ81_RS12595.
Subsystem: fatty acid salvage

- Acetyl-CoA + (4Z,7Z,10Z,13Z,16Z,19Z)-Docosahexaenoyl-CoA -> CoA + (6Z,9Z,12Z,15Z,18Z,21Z)-3-Oxotetracosahexa-6,9,12,15,18,21-enoyl-CoA in the cytosol_0. rxn07727 (EC 2.3.1.16), encoded by ACZ81_RS08655 or ACZ81_RS06155 or ACZ81_RS02645.
- Acetyl-CoA + (4Z,7Z,10Z,13Z,16Z)-Docosapentaenoyl-CoA -> CoA + (6Z,9Z,12Z,15Z,18Z)-3-Oxotetracosapenta-6,9,12,15,18-enoyl-CoA in the cytosol_0. rxn07743 (EC 2.3.1.16), encoded by ACZ81_RS02645 or ACZ81_RS06155 or ACZ81_RS08655.
Subsystem: Biosynthesis of unsaturated fatty acids

- ATP + CoA + Butyrate -> PPi + AMP + H+ + Butyryl-CoA in the cytosol_0. Butanoate:CoA ligase (AMP-forming) (EC 6.2.1.2, 6.2.1.3), encoded by ACZ81_RS12595.
Subsystem: Butanoate metabolism

- ATP + CoA + H+ + Itaconate -> ADP + Phosphate + Itaconyl-CoA in the cytosol_0. Itaconate:CoA ligase (ADP-forming) (EC 6.2.1.5), encoded by ACZ81_RS09810 or ACZ81_RS09805.
Subsystem: C5-Branched dibasic acid metabolism

- H2O + GM1 <-> Galactose + GM2 in the cytosol_0. D Galactosyl N acetyl D galactosaminyl N acetylneuraminyl D galactosyl D glucosylceramide galactohydrolase (EC 3.2.1.23), encoded by ACZ81_RS01185.
- H2O + GM2 <-> N-Acetyl-D-chondrosamine + GM3 in the cytosol_0. N Acetyl D galactosaminyl N acetylneuraminyl D galactosyl D glucosylceramide N acetylhexosaminohydrolase (EC 3.2.1.52), encoded by ACZ81_RS14495 or ACZ81_RS08140.
Subsystem: Glycosphingolipid biosynthesis - ganglio series

- H2O + Penam <-> Carboxylic acid + H+ + 6-Aminopenicillanate in the cytosol_0. Penicillin amidohydrolase (EC 3.5.1.11), encoded by ACZ81_RS08135.
- H2O + Penam <-> H+ + Penicilloic acid in the cytosol_0. Penicillin hydrolase (EC 3.5.2.6), encoded by ACZ81_RS18885 or ACZ81_RS12690.
Subsystem: Penicillin and cephalosporin biosynthesis

- NADH + FMN + 2 H+ -> NAD + FMNH2 in the cytosol_0. FMNH2:NAD+ oxidoreductase (EC 1.5.1.-, 1.5.1.29, 1.5.1.39), encoded by ACZ81_RS16585 or ACZ81_RS17435.
- NADPH + FMN + 2 H+ -> NADP + FMNH2 in the cytosol_0. FMNH2:NADP+ oxidoreductase (EC 1.5.1.-, 1.5.1.29, 1.5.1.38), encoded by ACZ81_RS17435.
Subsystem: Butirosin and neomycin biosynthesis

- ATP + CoA + octanoate -> PPi + AMP + H+ + Octanoyl-CoA in the cytosol_0. octanoyl CoA ligase (EC 6.2.1.3), encoded by ACZ81_RS12595.
Subsystem: octane oxidation

- H2O + Leukotriene C4 <-> L-Glutamate + LTD4 in the cytosol_0. leukotriene C4 hydrolase (EC 2.3.2.2, 3.4.19.14), encoded by ACZ81_RS01825.
Subsystem: arachidonate metabolites biosynthesis

- D-Arginine + 2-Oxo acid <-> H+ + 2-Oxo-5-guanidinopentanoate + D-Amino acid in the cytosol_0. D-Arginine:2-oxoglutarate aminotransferase (EC 2.6.1.21), encoded by ACZ81_RS11185.
- D-Ornithine + 2-Oxo acid <-> H+ + 2-Oxo-5-aminovalerate + D-Amino acid in the cytosol_0. D-Ornithine:2-oxoglutarate aminotransferase (EC 2.6.1.21), encoded by ACZ81_RS11185.
Subsystem: D-Arginine and D-ornithine metabolism

- NADPH + Acrylyl-CoA <-> NADP + Propionyl-CoA in the cytosol_0. propanoyl CoA NADP plus 2 oxidoreductase (EC 1.3.1.-, 1.3.1.84), encoded by ACZ81_RS12215.
Subsystem: Carbon fixation pathways in prokaryotes

- NADP + L-Sorbosonate <-> NADPH + H+ + 2,5-diketo-D-gluconate in the cytosol_0. 2-dehydro-L-idonate:NADP+ 5-oxidoreductase (EC 1.1.1.346), encoded by ACZ81_RS05660 or ACZ81_RS06945.
Subsystem: ketogluconate metabolism

- O2 + H2O2 -> 2 H+ + 2 O2- in the cytosol_0. Superoxide:superoxide oxidoreductase (EC 1.15.1.1), encoded by ACZ81_RS02695 or ACZ81_RS14985 or ACZ81_RS05890.
Subsystem: superoxide radicals degradation

- Malonyl-acyl-carrierprotein- -> CO2 + Acetyl-ACP in the cytosol_0. malonyl acyl carrier protein carboxy lyase (EC 2.3.1.-, 2.3.1.41, 4.1.1.-), encoded by ACZ81_RS12335.
- Acetyl-CoA + a [BCCP dimer]-N6-carboxybiotinyl-L-lysine <-> Malonyl-CoA + a [BCCP dimer]-N6-biotinyl-L-lysine in the cytosol_0. rxn46671_c0 (EC 2.1.3.15), encoded by ACZ81_RS12285.
Subsystem: superpathway of fatty acid biosynthesis initiation (E. coli)

- H2O + H+ + Crotonyl-CoA <-> 3-Hydroxybutanoyl-CoA in the cytosol_0. rxn03874 (EC 4.2.1.119, 4.2.1.17, 4.2.1.55), encoded by ACZ81_RS14040.
Subsystem: unsaturated, even numbered fatty acid beta-oxidation

- L-Aspartate + Fumarate <-> Succinate + H+ + Iminoaspartate in the cytosol_0. L aspartate fumarate oxidoreductase deaminating (EC 1.4.3.16), encoded by ACZ81_RS13140.
Subsystem: NAD de novo biosynthesis IV (anaerobic)

- NADPH + H+ + 2-Aceto-2-hydroxybutanoate <-> NADP + 2,3-Dihydroxy-3-methylvalerate in the cytosol_0. ketol-acid reductoisomerase (2-Acetolactate) (EC 1.1.1.86), encoded by ACZ81_RS19620.
Subsystem: superpathway of branched chain amino acid biosynthesis

- 2 ATP + NH3 + H2CO3 -> 2 ADP + Phosphate + 2 H+ + Carbamoylphosphate in the cytosol_0. rxn07456 (EC 6.3.4.16, 6.3.5.5), encoded by ACZ81_RS07090 or ACZ81_RS07085.
Subsystem: UREA CYCLE

- H2O + 3-Hydroxykynurenine <-> L-Alanine + H+ + 3-Hydroxyanthranilate in the cytosol_0. Kynureninase (EC 3.7.1.3), encoded by ACZ81_RS08290.
Subsystem: NAD de novo biosynthesis II (from tryptophan)

- Isopentenyldiphosphate + Farnesyldiphosphate -> PPi + H+ + trans,trans,cis-Geranylgeranyl diphosphate in the cytosol_0. Farnesyl diphosphate Isopentenyl diphosphate farnesyl cistransferase (EC 2.5.1.-), encoded by ACZ81_RS04850.
Subsystem: rubber biosynthesis

- H2O + Dehydroalanine <-> NH3 + Pyruvate in the cytosol_0. 2-Aminoacrylate aminohydrolase (EC 4.3.1.17), encoded by ACZ81_RS10115.
Subsystem: alliin metabolism

- GDP-4-dehydro-D-rhamnose <-> GDP-4-keto-6-L-deoxygalactose in the cytosol_0. rxn04865 (EC 1.1.1.271, 5.-.-.-), encoded by ACZ81_RS17085.
Subsystem: colanic acid building blocks biosynthesis

- NAD + (2-Naphthyl)methanol <-> NADH + H+ + 2-Naphthaldehyde in the cytosol_0. 2 naphthylmethanol NAD plus oxidoreductase (EC 1.1.1.1), encoded by ACZ81_RS15785 or ACZ81_RS02770 or ACZ81_RS15075.
- NAD + 1-Naphthalenemethanol <-> NADH + H+ + 1-Naphthaldehyde in the cytosol_0. 1 hydroxymethylnaphthalene NAD plus oxidoreductase (EC 1.1.1.1), encoded by ACZ81_RS15785 or ACZ81_RS02770 or ACZ81_RS15075.
Subsystem: Naphthalene degradation

- NADP + S-(Hydroxymethyl)glutathione <-> NADPH + H+ + S-Formylglutathione in the cytosol_0. S-(hydroxymethyl)glutathione:NADP+ oxidoreductase (EC 1.1.1.284), encoded by ACZ81_RS15075.
Subsystem: formaldehyde oxidation II (glutathione-dependent)

- NAD + 6-Phospho-D-gluconate -> NADH + CO2 + D-Ribulose5-phosphate in the cytosol_0. rxn11040 (EC 1.1.1.343, 1.1.1.44), encoded by ACZ81_RS11705.
Subsystem: heterolactic fermentation

- H2O + Cholesterol ester <-> Carboxylic acid + H+ + Cholesterol in the cytosol_0. cholesterol ester acylhydrolase (EC 3.1.1.13), encoded by ACZ81_RS12525.
Subsystem: Steroid biosynthesis

- S-Adenosyl-L-methionine + UroporphyrinogenIII <-> S-Adenosyl-homocysteine + H+ + Precorrin 1 in the cytosol_0. S-adenosyl-L-methionine:uroporphyrinogen-III C-methyltransferase (EC 2.1.1.107), encoded by ACZ81_RS02910 or ACZ81_RS00510 or ACZ81_RS03125.
- S-Adenosyl-L-methionine + Precorrin 1 <-> S-Adenosyl-homocysteine + Precorrin 2 in the cytosol_0. S-adenosyl-L-methionine:precorrin-1 C-methyltransferase (EC 2.1.1.107), encoded by ACZ81_RS02910 or ACZ81_RS03125 or ACZ81_RS00510.
Subsystem: adenosylcobalamin biosynthesis II (aerobic)

- O-Acetyl-L-serine + Selenide <-> Acetate + H+ + Selenocysteine in the cytosol_0. O3-Acetyl-L-serine acetate-lyase (adding hydrogen sulfide) (EC 2.5.1.47), encoded by ACZ81_RS05740 or ACZ81_RS10910.
Subsystem: superpathway of seleno-compound metabolism

- H2O + 3-Ketolactose <-> beta-D-Glucose + 3-Keto-beta-D-galactose in the cytosol_0. 3-Ketolactose galactohydrolase (EC 3.2.1.23), encoded by ACZ81_RS01185.
Subsystem: lactose degradation II

- 3 O2 + 6-(2-Amino-2-carboxyethyl)-7,8-dioxo-1,2,3,4,7,8-hexahydroquinoline- 2,4-dicarboxylate -> 2 H2O + 2 H2O2 + H+ + Pyrroloquinoline-quinone in the cytosol_0. 6 2 Amino 2 carboxyethyl 7 8 dioxo 7 8 dihydroquinoline 2 4 dicarboxylate oxygen oxidoreductase cyclizing (EC 1.3.3.11), encoded by ACZ81_RS15935.
Subsystem: pyrroloquinoline quinone biosynthesis

- UDP-N-acetylglucosamine + Undecaprenylphosphate <-> UMP + Undecaprenyl diphospho N-acetyl-glucosamine in the cytosol_0. UDP N acetyl D glucosamine undecaprenyl phosphate N acetyl D glucosamine phosphotransferase (EC 2.7.8.33), encoded by ACZ81_RS04710.
Subsystem: enterobacterial common antigen biosynthesis

- ribose-5-phosphate + Aminofructose 6-phosphate <-> Sedoheptulose7-phosphate + Iminoerythrose 4-phosphate in the cytosol_0. sedoheptulose 7 phosphate D glyceraldehyde 3 phosphate glycolaldehydetransferase (EC 2.2.1.1), encoded by ACZ81_RS03935.
Subsystem: Biosynthesis of ansamycins

- NAD + Retinol <-> NADH + H+ + Retinal in the cytosol_0. Retinol:NAD+ oxidoreductase (EC 1.1.1.1, 1.1.1.105), encoded by ACZ81_RS15075 or ACZ81_RS02770 or ACZ81_RS15785.
Subsystem: Retinol metabolism

- ATP + CoA + ocdca -> PPi + AMP + H+ + strcoa in the cytosol_0. acyl coenzyme A ligase (EC 6.2.1.3), encoded by ACZ81_RS12595 or ACZ81_RS11530 or ACZ81_RS03410.
- ATP + CoA + Myristic acid -> PPi + AMP + H+ + Myristoyl-CoA in the cytosol_0. acyl coenzyme A ligase (EC 6.2.1.3), encoded by ACZ81_RS12595 or ACZ81_RS11530 or ACZ81_RS03410.
Subsystem: long-chain fatty acid activation

- Octanoyl-ACP + Apoprotein -> H+ + ACP + Protein N6-(octanoyl)lysine in the cytosol_0. octanoyl-[acp]:protein N6-octanoyltransferase (EC 2.3.1.181), encoded by ACZ81_RS09285.
Subsystem: Lipoic acid metabolism

- H2O + 2-Oxepanone <-> H+ + 6-Hydroxyhexanoate in the cytosol_0. epsilon-Caprolactone lactonohydrolase (EC 3.1.1.-, 3.1.1.17), encoded by ACZ81_RS17985.
Subsystem: Caprolactam degradation

- H2O + Acrylamide -> NH3 + Acrylate in the cytosol_0. AMID5 (EC 3.5.1.4), encoded by ACZ81_RS19175 or ACZ81_RS07900.
Subsystem: Styrene degradation

- CoA + Benzoyl acetyl-CoA <-> Acetyl-CoA + H+ + Benzoyl-CoA in the cytosol_0. rxn03796 (EC 2.3.1.-, 2.3.1.16), encoded by ACZ81_RS06155 or ACZ81_RS02645 or ACZ81_RS08655.
Subsystem: Ethylbenzene degradation

- S-Dihydroorotate + Ubiquinone-8 -> Orotate + Ubiquinol-8 in the cytosol_0. S dihydroorotate quinone oxidoreductase (EC 1.3.3.1, 1.3.5.2), encoded by ACZ81_RS10255.
Subsystem: superpathway of histidine, purine, and pyrimidine biosynthesis

- ATP + GDP -> AMP + 2 H+ + Guanosine 3',5'-bis(diphosphate) in the cytosol_0. GDP diphosphokinase (EC 2.7.6.5), encoded by ACZ81_RS03560 or ACZ81_RS00545.
Subsystem: ppGpp biosynthesis

- ATP + CoA + Propionate -> PPi + AMP + H+ + Propionyl-CoA in the cytosol_0. Propanoate:CoA ligase (AMP-forming) (EC 6.2.1.1, 6.2.1.17), encoded by ACZ81_RS16850 or ACZ81_RS07070.
Subsystem: beta-alanine biosynthesis II

- D-Glucose + D-Fructose <-> Gluconolactone + Sorbitol in the cytosol_0. D-Glucose:D-fructose oxidoreductase (EC 1.1.99.28), encoded by ACZ81_RS15750.
Subsystem: sorbitol biosynthesis II

- 2 H+ + 4-Amino-2-methyl-5-diphosphomethylpyrimidine + (2R,5Z)-4-methyl-5-[2-(phosphonatooxy)ethylidene]-2,5-dihydro-1,3-thiazole-2-carboxylate -> CO2 + PPi + Thiamine phosphate in the cytosol_0. thiamin phosphate synthase (EC 2.5.1.3), encoded by ACZ81_RS00495.
Subsystem: thiamine diphosphate biosynthesis I (E. coli)

- 2 H2O + H+ + (2R,5Z)-4-methyl-5-[2-(phosphonatooxy)ethylidene]-2,5-dihydro-1,3-thiazole-2-carboxylate + C-terminal Gly-Gly residue -> 1-deoxy-D-xylulose5-phosphate + Iminoglycine + C-terminal Gly-NH-CH(2)-C(O)SH residue in the cytosol_0. thiazole synthase (EC 2.8.1.10), encoded by ACZ81_RS00480.
Subsystem: thiazole biosynthesis II (aerobic bacteria)

- 2 GTP + bis(molybdenum cofactor) <-> 2 PPi + bis(guanylyl molybdopterin) cofactor in the cytosol_0. rxn44539_c0 (EC 2.7.7.77), encoded by ACZ81_RS08460.
Subsystem: bis(guanylyl molybdenum cofactor) biosynthesis

- H2O2 + 2-Oxo-6-aminocaproate -> H2O + CO2 + 5-Aminopentanoate in the cytosol_0. RXN-8243, encoded by unknown gene.
Subsystem: L-lysine degradation VII

- L-Glutamate + 2-Oxo-3-hydroxy-4-phosphobutanoate <-> 2-Oxoglutarate + 4-(Phosphonooxy)-L-threonine in the cytosol_0. 3PHP transaminase (EC 2.6.1.52), encoded by ACZ81_RS10685.
- NAD + 4-(Phosphonooxy)-L-threonine -> NADH + CO2 + 3-Amino-2-oxopropyl phosphate in the cytosol_0. RXN-13179 (EC 1.1.1.262), encoded by ACZ81_RS03495.
Subsystem: superpathway of pyridoxal 5'-phosphate biosynthesis and salvage

- NADPH + S-Adenosyl-L-methionine + L-Tyrosine <-> NADP + L-Methionine + p-Cresol + 5'-Deoxyadenosine + Iminoglycine in the cytosol_0. rxn42709_c0 (EC 4.1.99.19), encoded by ACZ81_RS00475.
Subsystem: thiazole biosynthesis I (facultative anaerobic bacteria)

- GTP + Mo-molybdopterin <-> PPi + MGD in the cytosol_0. MobA (EC 2.7.7.77), encoded by ACZ81_RS08460.
Subsystem: guanylyl molybdenum cofactor biosynthesis

- NAD + CoA + Pyruvate -> NADH + CO2 + Acetyl-CoA in the cytosol_0. pyruvate:NAD+ 2-oxidoreductase (CoA-acetylating) (EC 1.2.1.-, 1.2.1.M10, 1.2.4.1), encoded by ACZ81_RS14645 or ACZ81_RS14655 or ACZ81_RS14650.
Subsystem: pyruvate fermentation to acetate and lactate I

- NADPH + O-[S-3-oxo-(5Z-dodecenoylpantetheine)-4'-phosphoryl]-L-serine residue <-> NADP + O-[S-(3R)-hydroxy-(5Z)-dodecenoylpantetheine-4'-phosphoryl]-L-serine residue in the cytosol_0. RXN0-2142 (EC 1.1.1.100), encoded by ACZ81_RS08565.
- O-[S-(3R)-hydroxy-(5Z)-dodecenoylpantetheine-4'-phosphoryl]-L-serine residue -> H2O + H+ + O-[S-(2E,5Z-dodecadienoylpantetheine)-4'-phosphoryl]-L-serine residue in the cytosol_0. RXN0-2144 (EC 4.2.1.59), encoded by ACZ81_RS04880 or ACZ81_RS10285.
Subsystem: superpathway of unsaturated fatty acids biosynthesis (E. coli)

- D-glucuronic acid <-> (2S,3S,4S)-2,3,4,6-tetrahydroxy-5-oxohexanoate in the cytosol_0. D glucuronate isomerase (EC 5.3.1.12), encoded by ACZ81_RS11880.
Subsystem: superpathway of hexuronide and hexuronate degradation

- H2O + Oxaloacetate + Propionyl-CoA -> CoA + H+ + (1S,2S)-2-hydroxy-1-methylpropane-1,2,3-tricarboxylate in the cytosol_0. 2 methylcitrate synthase (EC 2.3.3.5), encoded by ACZ81_RS15295.
- (1S,2S)-2-hydroxy-1-methylpropane-1,2,3-tricarboxylate <-> H2O + (1E)-1-methylprop-1-ene-1,2,3-tricarboxylate in the cytosol_0. 2 methylcitrate dehydratase 2 methyl trans aconitate forming (EC 4.2.1.117), encoded by ACZ81_RS15300.
Subsystem: 2-methylcitrate cycle II

- Phosphate + Oxaloacetate <-> Phosphoenolpyruvate + H2CO3 in the cytosol_0. phosphate oxaloacetate carboxy lyase phosphorylating (EC 4.1.1.31), encoded by ACZ81_RS16725.
Subsystem: mixed acid fermentation

- ADP + Phosphate + H+ + Carboxybiotin BCCP -> ATP + H2CO3 + BCCP dimers in the cytosol_0. biotin carboxyl carrier protein carbon dioxide ligase ADP forming (EC 6.3.4.14), encoded by ACZ81_RS19120.
Subsystem: 3-hydroxypropanoate cycle

- H+ + Nonaprenyl-4-hydroxybenzoate -> CO2 + 2-nonaprenylphenol in the cytosol_0. Phenylacrylic acid decarboxylase (EC 4.1.1.-, 4.1.1.98), encoded by ACZ81_RS17430.
- S-Adenosyl-L-methionine + 2-nonaprenyl-6-hydroxyphenol <-> S-Adenosyl-homocysteine + H+ + 2-methoxy-6-(all-trans-nonaprenyl)phenol in the cytosol_0. RXN-9240 (EC 2.1.1.222), encoded by ACZ81_RS10695 or ACZ81_RS18250.
Subsystem: ubiquinol-9 biosynthesis (prokaryotic)

- 3-phosphoadenylylsulfate + Red-Thioredoxin -> Adenosine 3-5-bisphosphate + H+ + Sulfite + Ox-Thioredoxin in the cytosol_0. PAPS reductase thioredoxin dependent (EC 1.8.4.8), encoded by ACZ81_RS16280.
Subsystem: superpathway of L-methionine biosynthesis (by sulfhydrylation)

- 4-Hydroxybenzoate + Farnesylfarnesylgeraniol -> PPi + 3-Octaprenyl-4-hydroxybenzoate (5 repeating units) in the cytosol_0. Hydroxybenzoate octaprenyltransferase, mitochondrial (EC 2.5.1.39), encoded by ACZ81_RS00340.
Subsystem: superpathway of ubiquinol-6 biosynthesis (eukaryotic)

- 4-Hydroxybenzoate + all-trans-Heptaprenyl diphosphate -> PPi + H+ + 3-[(2E,6E,10E,14E,18E,22E)-3,7,11,15,19,23,27-heptamethyloctacosa-2,6,10,14,18,22,26-heptaen-1-yl]-4-hydroxybenzoate in the cytosol_0. RXN-9222 (EC 2.5.1.39), encoded by ACZ81_RS00340.
- S-Adenosyl-L-methionine + 2-heptaprenyl-6-hydroxyphenol <-> S-Adenosyl-homocysteine + H+ + 2-[(2E,6E,10E,14E,18E,22E)-3,7,11,15,19,23,27-heptamethyloctacosa-2,6,10,14,18,22,26-heptaen-1-yl]-6-methoxyphenol in the cytosol_0. RXN-9225 (EC 2.1.1.222), encoded by ACZ81_RS18250 or ACZ81_RS10695.
Subsystem: ubiquinol-7 biosynthesis (prokaryotic)

- S-Adenosyl-L-methionine + 2-decaprenyl-6-hydroxyphenol <-> S-Adenosyl-homocysteine + H+ + 2-[(2E,6E,10E,14E,18E,22E,26E,30E,34E)-3,7,11,15,19,23,27,31,35,39-decamethyltetraconta-2,6,10,14,18,22,26,30,34,38-decaen-1-yl]-6-methoxyphenol in the cytosol_0. RXN-9233 (EC 2.1.1.222), encoded by ACZ81_RS10695 or ACZ81_RS18250.
- 4-Hydroxybenzoate + (2E,6E,10E,14E,18E,22E,26E,30E,34E)-3,7,11,15,19,23,27,31,35,39-decamethyltetraconta-2,6,10,14,18,22,26,30,34,38-decaen-1-yl diphosphate -> PPi + H+ + 3-[(2E,6E,10E,14E,18E,22E,26E,30E,34E)-3,7,11,15,19,23,27,31,35,39-decamethyltetraconta-2,6,10,14,18,22,26,30,34,38-decaen-1-yl]-4-hydroxybenzoate in the cytosol_0. 4-hydroxybenzoate decaprenyltransferase (EC 2.5.1.39), encoded by ACZ81_RS00340.
Subsystem: ubiquinol-10 biosynthesis (prokaryotic)

- S-Adenosyl-L-methionine + DMKH2-4 <-> S-Adenosyl-homocysteine + H+ + MKH2-4 in the cytosol_0. rxn40594_c0 (EC 2.1.1.163), encoded by ACZ81_RS17515.
Subsystem: menaquinol-4 biosynthesis I

- S-Adenosyl-L-methionine + 2-[(2E,6E,10E,14E,18E)-3,7,11,15,19,23-hexamethyltetracosa-2,6,10,14,18,22-hexaen-1-yl]naphthalene-1,4-diol -> S-Adenosyl-homocysteine + H+ + Menaquinol6 in the cytosol_0. RXN-9220 (EC 2.1.1.163), encoded by ACZ81_RS17515.
Subsystem: menaquinol-6 biosynthesis

- S-Adenosyl-L-methionine + 2-[(2E,6E,10E,14E,18E,22E,26E,30E,34E)-3,7,11,15,19,23,27,31,35,39-decamethyltetraconta-2,6,10,14,18,22,26,30,34,38-decaen-1-yl]naphthalene-1,4-diol -> S-Adenosyl-homocysteine + H+ + 2-[(2E,6E,10E,14E,18E,22E,26E,30E,34E)-3,7,11,15,19,23,27,31,35,39-decamethyltetraconta-2,6,10,14,18,22,26,30,34,38-decaen-1-yl]-3-methylnaphthalene-1,4-diol in the cytosol_0. RXN-9361 (EC 2.1.1.163), encoded by ACZ81_RS17515.
Subsystem: menaquinol-10 biosynthesis

- H2O + 1-Hydroxy-2-methyl-2-butenyl 4-diphosphate + Oxidized-flavodoxins <-> 2 H+ + 2-C-methyl-D-erythritol2-4-cyclodiphosphate + Reduced-flavodoxins in the cytosol_0. rxn43581_c0 (EC 1.17.7.3), encoded by ACZ81_RS13475.
Subsystem: methylerythritol phosphate pathway I

- Octanoyl-ACP + Gcv-H <-> H+ + ACP + N(6)-octanoyl-L-lysine residue in the cytosol_0. octanoyl:GcvH transferase (EC 2.3.1.181), encoded by ACZ81_RS09285.
Subsystem: lipoate biosynthesis and incorporation III (Bacillus)

- O2 + 4 Mn2+ + 4 H+ <-> 2 H2O + 4 MANGANESE (III) ION in the cytosol_0. manganoxidase (EC 1.11.1.13, 1.16.3.-, 2.4.1.25), encoded by ACZ81_RS11720.
Subsystem: manganese oxidation II

- H2O + ethylphosphate <-> Phosphate + Ethanol in the cytosol_0. RXN-8748 (EC 3.1.3.1), encoded by ACZ81_RS13675.
Subsystem: diethylphosphate degradation

- NAD + H+ + 2 Fe2+ -> 2 fe3 + NADH in the cytosol_0. Fe2 plus NAD plus oxidoreductase (EC 1.16.1.7), encoded by unknown gene.
Subsystem: iron reduction and absorption

- kdo2-lipid a + 3 H+ + ADP-L-glycero-D-manno-heptose -> heptosyl-kdo2-lipidA + ADP in the cytosol_0. heptosyltransferase I (LPS core synthesis) (EC 2.4.-.-), encoded by unknown gene.
- ADP-L-glycero-D-manno-heptose + heptosyl-kdo2-lipidA -> heptosyl-heptosyl-kdo2-lipidA + ADP in the cytosol_0. heptosyltransferase II (LPS core synthesis) (EC 2.-.-.-), encoded by unknown gene.
Subsystem: Lipid A-core biosynthesis (E. coli K-12)